CC (cumbof/muODE): L-arginine degradation VIII (arginine oxidase pathway)
Organism: an organism or community that the file does not name
4 reactions and 3 genes.

reaction | equation | compartment | EC | gene rule | PMID
rxn02274_c0: 2-oxo-5-Guanidinopentanoate carboxy-lyase | H+ + 2-Oxo-5-guanidinopentanoate → CO2 + 4-Guanidinobutanal | cytosol | 4.1.1.75 | CP102277_1_1042 or CP102277_1_1962 | -
rxn02273_c0: 4-Guanidinobutanal:NAD+ 1-oxidoreductase | H2O + NAD + 4-Guanidinobutanal ⇌ 2 H+ + NADH + 4-Guanidinobutanoate | cytosol | 1.2.1.54 | CP102277_1_2266 | -
rxn01462_c0: 4-Guanidinobutanoate amidinohydrolase | H2O + 4-Guanidinobutanoate → GABA + Urea | cytosol | 3.5.3.7 | - | -
rxn02817_c0: Oxoarginine decarboxylase | H+ + 2-Oxoarginine → CO2 + 4-Guanidinobutanal | cytosol | 4.1.1.75 | CP102277_1_1042 or CP102277_1_1962 | -